De Novo Triacylglycerol Biosynthesis TG(18:0/20:4(5Z,8Z,11Z,14Z)/14:1(9Z)) (SMP0152401)

Organism: Bos taurus
Category: Metabolite Pathway / Metabolic
Propagated by homology from SMP0018628

Summary
A triglyceride (TG, triacylglycerol, TAG, or triacylglyceride) is an ester derived from glycerol and three fatty acids. Triglycerides are the main constituents of body fat in humans and other animals, as well as vegetable fat. They are also present in the blood to enable the bidirectional transference of adipose fat and blood glucose from the liver, and are a major component of human skin oils. (Wikipedia) De novo biosynthesis of triglycerides is also known as the phosphatidic acid pathway, and it is mainly associated with the liver and adipose tissue. All membrane-localized enzymes are coloured dark green in the image. First, dihydroxyacetone phosphate (or glycerone phosphate) from glycolysis is used by the cytosolic enzyme glycerol-3-phosphate dehydrogenase [NAD(+)] to synthesize sn-glycerol 3-phosphate. Second, the mitochondrial outer membrane enzyme glycerol-3-phosphate acyltransferase esterifies an acyl-group to the sn-1 position of sn-glycerol 3-phosphate to form 1-acyl-sn-glycerol 3-phosphate (lysophosphatidic acid or LPA). The next three steps are localized to the endoplasmic reticulum membrane. The enzyme 1-acyl-sn-glycerol-3-phosphate acyltransferase converts LPA into phosphatidic acid (1,2-diacyl-sn-glycerol 3-phosphate) by esterifying an acyl-group to the sn-2 position of the glycerol backbone. Next, magnesium-dependent phosphatidate phosphatase catalyzes the conversion of phosphatidic acid into diacylglycerol. Last, the enzyme diacylglycerol O-acyltransferase synthesizes triacylglycerol from diacylglycerol and a fatty acyl-CoA.

Reactions among these elements
1. Dihydroxyacetone phosphate + NADH => Glycerol 3-phosphate + NAD; enzyme: Glycerol-3-phosphate dehydrogenase [NAD(+)], cytoplasmic (GPD1)
2. Stearoyl-CoA + Glycerol 3-phosphate => Coenzyme A + LysoPA(18:0/0:0); enzyme: Glycerol-3-phosphate acyltransferase (GNPAT), glycerol-3-phosphate acyltransferase
3. LysoPA(18:0/0:0) + Arachidonyl-CoA => Coenzyme A + PA(18:0/20:4(5Z,8Z,11Z,14Z)); enzyme: 1-Acyl-sn-glycerol-3-phosphate acyltransferase (AGPAT1)
4. PA(18:0/20:4(5Z,8Z,11Z,14Z)) + Water => DG(18:0/20:4(5Z,8Z,11Z,14Z)/0:0) + Phosphate; enzyme: Phosphatidate phosphatase
5. DG(18:0/20:4(5Z,8Z,11Z,14Z)/0:0) + Myristoleoyl-CoA => TG(18:0/20:4(5Z,8Z,11Z,14Z)/14:1(9Z)) + Coenzyme A; enzyme: Diacylglycerol O-acyltransferase

Proteins
Glycerol-3-phosphate dehydrogenase [NAD(+)], cytoplasmic (GPD1, Q5EA88)

Metabolites
Arachidonyl-CoA; Coenzyme A; DG(18:0/20:4(5Z,8Z,11Z,14Z)/0:0); Dihydroxyacetone phosphate; Glycerol 3-phosphate; Hydrogen Ion; LysoPA(18:0/0:0); Myristoleoyl-CoA; NAD; NADH; PA(18:0/20:4(5Z,8Z,11Z,14Z)); Phosphate; Stearoyl-CoA; TG(18:0/20:4(5Z,8Z,11Z,14Z)/14:1(9Z)); Water

References
PMID 16305752, PMID 16276094, PMID 11860120, PMID 19393038, PMID 11827942, PMID 12077321